# Cardiolipin Biosynthesis CL(i-12:0/13:0/a-17:0/i-19:0) (SMP0669917)

Organism: Rattus norvegicus
Category: Metabolite Pathway / Metabolic
Propagated by homology from SMP0228120

## Summary
Cardiolipin (CL) is an important component of the inner mitochondrial membrane where it constitutes about 20% of the total lipid composition. It is essential for the optimal function of numerous enzymes that are involved in mitochondrial energy metabolism (Wikipedia). Cardiolipin biosynthesis occurs mainly in the mitochondria, but there also exists an alternative synthesis route for CDP-diacylglycerol that takes place in the endoplasmic reticulum. This second route may supplement this pathway. All membrane-localized enzymes are coloured dark green in the image. First, dihydroxyacetone phosphate (or glycerone phosphate) from glycolysis is used by the cytosolic enzyme glycerol-3-phosphate dehydrogenase [NAD(+)] to synthesize sn-glycerol 3-phosphate. Second, the mitochondrial outer membrane enzyme glycerol-3-phosphate acyltransferase esterifies an acyl-group to the sn-1 position of sn-glycerol 3-phosphate to form 1-acyl-sn-glycerol 3-phosphate (lysophosphatidic acid or LPA). Third, the enzyme 1-acyl-sn-glycerol-3-phosphate acyltransferase converts LPA into phosphatidic acid (PA or 1,2-diacyl-sn-glycerol 3-phosphate) by esterifying an acyl-group to the sn-2 position of the glycerol backbone. PA is then transferred to the inner mitochondrial membrane to continue cardiolipin synthesis. Fourth, magnesium-dependent phosphatidate cytidylyltransferase catalyzes the conversion of PA into CDP-diacylglycerol. Fifth, CDP-diacylglycerol--glycerol-3-phosphate 3-phosphatidyltransferase synthesizes phosphatidylglycerophosphate (PGP). Sixth, phosphatidylglycerophosphatase and protein-tyrosine phosphatase dephosphorylates PGP to form phosphatidylglycerol (PG). Last, cardiolipin synthase catalyzes the synthesis of cardiolipin by transferring a phosphatidyl group from a second CDP-diacylglycerol to PG. It requires a divalent metal cation cofactor.

## References
PMID 15057822, PMID 22673903, PMID 15489334, PMID 15632090